A KEGG organism pathway
Organism: Bradyrhizobium sp. RDM4 (Prokaryotes > Bacteria > Alphaproteobacteria > Bradyrhizobium)
Genes are placed on KEGG's reference pathway by orthology. The organism may not use every step.
Only part of this genome's gene assignments is listed here.

Genes
flgB (ACKN7S_22785): flagellar basal-body rod protein FlgB [K02387]
flgC (ACKN7S_22790): flagellar basal-body rod protein FlgC [K02388]
flgG (ACKN7S_22740): flagellar basal-body rod protein FlgG [K02392]
flgK (ACKN7S_22625): flagellar hook-associated protein 1 [K02396]
flhA (ACKN7S_39840): flagellar biosynthesis protein FlhA [K02400]
flhB (ACKN7S_22810): flagellar biosynthesis protein FlhB [K02401]
fliE (ACKN7S_22795): flagellar hook-basal body complex protein FliE [K02408]
fliI (ACKN7S_39875): flagellum-specific ATP synthase [K02412; EC 7.4.2.8]
fliM (ACKN7S_22755): flagellar motor switch protein FliM [K02416]
rpoD (ACKN7S_14510): RNA polymerase primary sigma factor [K03086]
rpoN (ACKN7S_09250): RNA polymerase sigma-54 factor [K03092]

Name of this pathway: Flagellar assembly - Bradyrhizobium sp. RDM4
KEGG pathway brar02040
Class: Cellular Processes > Cell motility
